Bifidobacterium_35 (cgj-tang/MAMBO_MCMC_run), a genome-scale metabolic model of an organism or community that the file does not name: subsystems with one or two reactions
The model file names no subsystems; reactions are grouped by the subsystem or pathway that their identifiers have in BiGG, VMH, KEGG or MetaCyc, so a group may be only a fragment of its pathway.

Taurine and hypotaurine metabolism
1. ATP:acetate phosphotransferase (rxn00225_c0), EC 2.7.2.1, 2.7.2.15
   ATP + Acetate + H+ <-> ADP + Acetylphosphate  (cytosol_0)
   Genes: kb|g.26897.CDS.1294
2. Acetyl-CoA:orthophosphate acetyltransferase (rxn00173_c0), EC 2.3.1.8
   Phosphate + Acetyl-CoA + H+ <-> CoA + Acetylphosphate  (cytosol_0)
   Genes: kb|g.26897.CDS.1134

Benzoate degradation
1. 4-Carboxymuconolactone carboxy-lyase (rxn02483_c0), EC 4.1.1.44
   H+ + 4-Carboxymuconolactone -> CO2 + 3-oxoadipate-enol-lactone  (cytosol_0)
   Genes: (kb|g.26897.CDS.1102) or (kb|g.26897.CDS.1272)

Lipoic acid metabolism
1. ATP:lipoate adenylyltransferase (rxn07584_c0), EC 2.7.7.63
   ATP + H+ + Lipoate <-> PPi + Lipoyl-AMP  (cytosol_0)
   Genes: kb|g.26897.CDS.444

pentose phosphate pathway (oxidative branch) I
1. D-Glucose-6-phosphate:NADP+ 1-oxoreductase (rxn00604_c0), EC 1.1.1.363, 1.1.1.49
   NADP + D-glucose-6-phosphate <-> NADPH + H+ + 6-phospho-D-glucono-1-5-lactone  (cytosol_0)
   Genes: kb|g.26897.CDS.623

S-adenosyl-L-methionine cycle I
1. S-(5-deoxy-D-ribos-5-yl)-L-homocysteine homocysteine-lyase (rxn05958_c0), EC 4.4.1.21
   S-Ribosylhomocysteine -> Homocysteine + 4-5-dihydroxy-2-3-pentanedione  (cytosol_0)
   Genes: kb|g.26897.CDS.883

Methane metabolism
1. D-Fructose-1,6-bisphosphate D-glyceraldehyde-3-phosphate-lyase (rxn00786_c0), EC 4.1.2.13
   D-fructose-1,6-bisphosphate <-> Glycerone-phosphate + Glyceraldehyde3-phosphate  (cytosol_0)
   Genes: kb|g.26897.CDS.1311

Aminobenzoate degradation
1. 4-Nitrophenyl phosphate phosphohydrolase (rxn02166_c0), EC 3.1.3.1, 3.1.3.2, 3.1.3.41
   H2O + 4-Nitrophenyl phosphate -> Phosphate + H+ + PNP  (cytosol_0)
   Genes: kb|g.26897.CDS.1510

superpathway of chorismate metabolism
1. GTP 7,8-8,9-dihydrolase (rxn00299_c0), EC 3.5.4.16
   H2O + GTP -> Formate + H+ + 7,8-Dihydroneopterin 3'-triphosphate  (cytosol_0)
   Genes: kb|g.26897.CDS.685
2. 1,4-dihydroxy-2-naphthoate octaprenyltransferase (rxn08333_c0), EC 2.5.1.74
   H+ + 1-4-Dihydroxy-2-naphthoate + Farnesylfarnesylgeraniol -> CO2 + PPi + 2-Demethylmenaquinol 8  (cytosol_0)
   Genes: unknown gene

D-Alanine metabolism
1. L-Alanine racemase (rxn00283_c0), EC 5.1.1.1
   L-Alanine <-> D-Alanine  (cytosol_0)
   Genes: kb|g.26897.CDS.618
2. D-AlanineD-Alanine ligase (ADP-forming) (rxn00851_c0), EC 6.3.2.4
   ATP + 2 D-Alanine -> ADP + Phosphate + H+ + Ala-Ala  (cytosol_0)
   Genes: kb|g.26897.CDS.843

Inositol phosphate metabolism
1. myo-Inositol 4-phosphate phosphahydrolase (rxn00882_c0), EC 3.1.3.25
   H2O + Inositol 4-phosphate -> Phosphate + H+ + L-Inositol  (cytosol_0)
   Genes: kb|g.26897.CDS.495
2. myo-Inositol 1-phosphate phosphahydrolase (rxn00881_c0), EC 3.1.3.25
   H2O + Inositol 1-phosphate -> Phosphate + H+ + L-Inositol  (cytosol_0)
   Genes: kb|g.26897.CDS.495

Glycerolipid metabolism
1. Glycerol:NAD+ oxidoreductase (rxn00763_c0), EC 1.1.1.-, 1.1.1.1, 1.1.1.21
   NAD + Glycerol <-> NADH + H+ + D-Glyceraldehyde  (cytosol_0)
   Genes: (kb|g.26897.CDS.360) or (kb|g.26897.CDS.684)

Butanoate metabolism
1. Acetoacetate:CoA ligase (AMP-forming) (rxn00988_c0), EC 6.2.1.16
   ATP + CoA + H+ + Acetoacetate -> PPi + AMP + Acetoacetyl-CoA  (cytosol_0)
   Genes: ((kb|g.26897.CDS.1103) or (kb|g.26897.CDS.1532) or (kb|g.26897.CDS.1519) or (kb|g.26897.CDS.1700)) and unknown gene
2. rxn02527 (rxn02527_c0), EC 1.1.1.-
   NADH + H+ + Butanal <-> NAD + n-Butanol  (cytosol_0)
   Genes: (kb|g.26897.CDS.115) and unknown gene

glycerol degradation I
1. glycerol transport in/out via diffusion reversible (rxn05581_c0)
   Glycerol [cytosol_0] <-> Glycerol [extracellular_0]
   Genes: kb|g.26897.CDS.1897

ophiobolin F biosynthesis
1. GGTT (rxn05287_c0), EC 2.5.1.81
   Isopentenyldiphosphate + Geranylgeranyl diphosphate -> PPi + pendp  (cytosol_0)
   Genes: kb|g.26897.CDS.41

Glutathione metabolism
1. membrane alanyl aminopeptidase (rxn00650_c0), EC 3.4.11.1, 3.4.11.2, 3.4.11.23
   H2O + Cys-Gly <-> Glycine + L-Cysteine  (cytosol_0)
   Genes: (kb|g.26897.CDS.28) or (kb|g.26897.CDS.621) or (kb|g.26897.CDS.28) or (kb|g.26897.CDS.329)
2. glutathione hydralase (periplasmic) (rxn00350_c0), EC 2.3.2.2, 3.4.19.13
   L-Glutamate + Cys-Gly -> H2O + GSH  (cytosol_0)
   Genes: unknown gene

Fatty Acid Degradation
1. (S)-3-Hydroxybutanoyl-CoA:NAD+ oxidoreductase (rxn01451_c0), EC 1.1.1.211, 1.1.1.35
   NAD + (S)-3-Hydroxybutyryl-CoA <-> NADH + H+ + Acetoacetyl-CoA  (cytosol_0)
   Genes: unknown gene and (kb|g.26897.CDS.1627)

Fructose and mannose metabolism
1. D-Fructose 1-phosphate D-glyceraldehyde-3-phosphate-lyase (rxn01870_c0), EC 4.1.2.13
   D-fructose-1-phosphate <-> Glycerone-phosphate + D-Glyceraldehyde  (cytosol_0)
   Genes: kb|g.26897.CDS.1311

ATP biosynthesis
1. ATP synthase (four protons for one ATP) (rxn10042_c0), EC 3.6.3.14, 7.1.2.2
   ADP [cytosol_0] + Phosphate [cytosol_0] + 4 H+ [extracellular_0] <-> H2O [cytosol_0] + ATP [cytosol_0] + 3 H+ [cytosol_0]
   Genes: unknown genes and (kb|g.26897.CDS.1641) and unknown gene and (kb|g.26897.CDS.1051) and (kb|g.26897.CDS.1149) and (kb|g.26897.CDS.1909) and unknown gene and (kb|g.26897.CDS.1829)

long-chain fatty acid activation
1. fatty-acid--CoA ligase (octadecanoate) (rxn09449_c0), EC 6.2.1.3
   ATP + CoA + H+ + ocdca -> PPi + AMP + strcoa  (cytosol_0)
   Genes: (kb|g.26897.CDS.1103) or (kb|g.26897.CDS.1532) or (kb|g.26897.CDS.1519) or (kb|g.26897.CDS.1700)
2. fatty-acid--CoA ligase (tetradecanoate) (rxn05736_c0), EC 6.2.1.3
   ATP + CoA + H+ + Myristic acid -> PPi + AMP + Myristoyl-CoA  (cytosol_0)
   Genes: (kb|g.26897.CDS.1103) or (kb|g.26897.CDS.1532) or (kb|g.26897.CDS.1519) or (kb|g.26897.CDS.1700)

Butirosin and neomycin biosynthesis
1. FMNH2:NADP+ oxidoreductase (rxn03975_c0), EC 1.5.1.-, 1.5.1.29, 1.5.1.38
   NADPH + FMN + H+ -> NADP + FMNH2  (cytosol_0)
   Genes: kb|g.26897.CDS.1382

superpathway of purine nucleotides de novo biosynthesis II
1. glycinamide ribonucleotide transformylase (rxn04783_c0), EC 2.1.2.-
   ATP + Formate + GAR -> ADP + Phosphate + H+ + N-Formyl-GAR  (cytosol_0)
   Genes: kb|g.26897.CDS.443

Nitrogen metabolism
1. Carbonic acid hydro-lyase (rxn00102_c0), EC 4.2.1.1
   H+ + H2CO3 <-> H2O + CO2  (cytosol_0)
   Genes: kb|g.26897.CDS.1212
2. carbamate hydro-lyase (rxn05064_c0), EC 3.5.1.110, 4.2.1.104
   2 H+ + Carbamate <-> CO2 + NH3  (cytosol_0)
   Genes: unknown gene

Glyoxylate and dicarboxylate metabolism
1. 2-Phosphoglycolate phosphohydrolase (rxn00980_c0), EC 3.1.3.18
   H2O + 2-Phosphoglycolate -> Phosphate + H+ + Glycolate  (cytosol_0)
   Genes: kb|g.26897.CDS.1836

superpathway of histidine, purine, and pyrimidine biosynthesis
1. dihydoorotic acid dehydrogenase (quinone8) (rxn08335_c0), EC 1.3.3.1, 1.3.5.2
   S-Dihydroorotate + Ubiquinone-8 -> Orotate + Ubiquinol-8  (cytosol_0)
   Genes: ((kb|g.26897.CDS.637) or (kb|g.26897.CDS.736)) or ((kb|g.26897.CDS.1289) and (kb|g.26897.CDS.1778))

aerobic respiration I (cytochrome c)
1. succinate dehydrogenase (irreversible) (rxn09272_c0), EC 1.3.5.1, 1.3.99.1
   Succinate + Ubiquinone-8 <-> Fumarate + Ubiquinol-8  (cytosol_0)
   Genes: ((kb|g.26897.CDS.1576) and (kb|g.26897.CDS.1868)) or (kb|g.26897.CDS.1868)

enterobacterial common antigen biosynthesis
1. UDP-N-acetylglucosamine:undecaprenylphosphate N-acetylglucosamine -1-phosphate transferase (rxn08040_c0), EC 2.7.8.33
   UDP-N-acetylglucosamine + Undecaprenylphosphate <-> UMP + Undecaprenyl diphospho N-acetyl-glucosamine  (cytosol_0)
   Genes: kb|g.26897.CDS.694

rubber biosynthesis
1. Farnesyl diphosphate:Isopentenyl diphosphate farnesyl transferase (rxn03843_c0), EC 2.5.1.-
   Isopentenyldiphosphate + Farnesyldiphosphate -> PPi + trans,trans,cis-Geranylgeranyl diphosphate  (cytosol_0)
   Genes: kb|g.26897.CDS.361

Carbon fixation pathways in prokaryotes
1. Succinate:(acceptor) oxidoreductase (rxn00288_c0), EC 1.3.99.1
   Fumarate + FADH2 -> FAD + Succinate  (cytosol_0)
   Genes: (kb|g.26897.CDS.1576) and unknown gene and (kb|g.26897.CDS.1868)

(aminomethyl)phosphonate degradation
1. Pyrophosphate phosphohydrolase (rxn00001_c0), EC 3.6.1.1
   H2O + PPi -> 2 Phosphate + 2 H+  (cytosol_0)
   Genes: kb|g.26897.CDS.1008

aminopropanol phosphate biosynthesis II
1. L-2-amino-3-oxobutanoate decarboxylation (spontaneous) (rxn02666_c0)
   H+ + L-2-Amino-acetoacetate -> CO2 + Aminoacetone  (cytosol_0)
   Genes: unknown gene

Tropane, piperidine and pyridine alkaloid biosynthesis
1. 2-Aminoadipate 6-semialdehyde (rxn01664_c0), EC 1.4.1.18
   2-Aminoadipate 6-semialdehyde -> H2O + H+ + delta1-Piperideine-6-L-carboxylate  (cytosol_0)
   Genes: unknown gene

Lysine degradation
1. 6-Amino-2-oxohexanoate cyclation (rxn02916_c0)
   2-Oxo-6-aminocaproate -> H2O + H+ + delta1-Piperideine-2-carboxylate  (cytosol_0)
   Genes: unknown gene

L-isoleucine degradation I
1. (S)-3-methyl-2-oxopentanoate:NAD+ 2-oxidoreductase (rxn02269_c0), EC 1.2.1.-, 1.2.1.25
   NAD + CoA + 3MOP -> NADH + CO2 + 2-Methylbutyryl-CoA  (cytosol_0)
   Genes: unknown gene

Lipid A-core biosynthesis (E. coli K-12)
1. heptosyltransferase I (LPS core synthesis) (rxn08710_c0), EC 2.4.-.-
   kdo2-lipid a + ADP-L-glycero-D-manno-heptose -> ADP + heptosyl-kdo2-lipidA  (cytosol_0)
   Genes: unknown gene
2. heptosyltransferase II (LPS core synthesis) (rxn08711_c0), EC 2.-.-.-
   ADP-L-glycero-D-manno-heptose + heptosyl-kdo2-lipidA -> ADP + heptosyl-heptosyl-kdo2-lipidA  (cytosol_0)
   Genes: unknown gene

superpathway of cytosolic glycolysis (plants), pyruvate dehydrogenase and TCA cycle
1. 2-Oxogluterate dehydrogenase (rxn08094_c0), EC 1.2.1.M9, 1.2.4.2, 1.8.1.4
   NADH + CO2 + Succinyl-CoA -> NAD + CoA + 2-Oxoglutarate  (cytosol_0)
   Genes: unknown gene

D-arabinose degradation II
1. D-Arabinose ketol-isomerase (rxn01152_c0), EC 5.3.1.3
   D-Ribulose -> D-Arabinose  (cytosol_0)
   Genes: unknown gene

L-leucine degradation I
1. 4-Methyl-2-oxopentanoate:NAD+ oxidoreductase (rxn01207_c0), EC 1.2.1.25
   NAD + CoA + 4MOP -> NADH + CO2 + Isovaleryl-CoA  (cytosol_0)
   Genes: unknown gene